Cysteine and methionine metabolism in an organism or community that the file does not name
Subsystem of complete metabolite info (LewisLabUCSD/celegans_reconciliation), a genome-scale metabolic model of an organism or community that the file does not name. It holds 29 reactions and 48 genes.

1. L-cysteate:2-oxoglutarate aminotransferase
   2-Oxoglutarate [extracellular space] + L-Cysteate [extracellular space] <=> L-Glutamate [extracellular space] + 3-Sulfopyruvate [mitochondrion]
   Genes: got-2_DOT_1 or got-2.2

2. L-sulfolactate dehydrogenase
   NAD+ [cytosol] + L-sulfolactate [cytosol] <=> NADH [cytosol] + H+ [cytosol] + 3-Sulfopyruvate [mitochondrion]
   Genes: mdh-1 or mdh-2

3. 3-sulfino-L-alanine:2-oxoglutarate aminotransferase
   H+ [cytosol] + 2-Oxoglutarate [extracellular space] + 3-Sulfino-L-alanine [mitochondrion] <=> L-Glutamate [extracellular space] + 3-Sulfinopyruvate [mitochondrion]
   Genes: got-2_DOT_1 or got-2.2

4. 3-sulfinopyruvate hydrolase
   H2O [extracellular space] + 3-Sulfinopyruvate [mitochondrion] => Pyruvate [mitochondrion] + H+ [cytosol] + Sulfite [cytosol]
   Genes: NA

5. 3-Mercaptolactate:NAD+ oxidoreductase
   NAD+ [cytosol] + 3-Mercaptolactate [nucleus] <=> H+ [mitochondrion] + NADH [extracellular space] + Mercaptopyruvate [extracellular space]
   Genes: ldh-1

6. L-Cysteine:2-oxoglutarate aminotransferase
   2-Oxoglutarate [cytosol] + L-Cysteine [extracellular space] <=> L-Glutamate [cytosol] + Mercaptopyruvate [extracellular space]
   Genes: got-1.1 or got-1.2 or got-1.3 or got-2.1 or got-2.2

7. 3-sulfino-L-alanine:2-oxoglutarate aminotransferase
   H+ [mitochondrion] + 2-Oxoglutarate [cytosol] + 3-Sulfino-L-alanine [cytosol] <=> L-Glutamate [cytosol] + 3-Sulfinopyruvate [cytosol]
   Genes: got-1_DOT_1 or got-1.2 or got-1.3

8. 3-sulfinopyruvate hydrolase
   H2O [cytosol] + 3-Sulfinopyruvate [cytosol] => H+ [mitochondrion] + Pyruvate [cytosol] + Sulfite [cytosol]
   Genes: NA

9. 3-Mercaptopyruvate:cyanide sulfurtransferase
   Sulfite [cytosol] + Mercaptopyruvate [extracellular space] <=> Pyruvate [cytosol] + Thiosulfate [cytosol]
   Genes: mpst-1 or mpst-2 or mpst-3 or mpst-4 or mpst-5 or mpst-6 or mpst-7

10. 2-keto-4-methylthiobutyrate transamination
   L-Glutamate + 2-keto-4-methylthiobutyrate => 2-Oxoglutarate + (R)-Mevalonate  (cytosol)
   Genes: tatn-1

11. ATP:L-methionine S-adenosyltransferase
   ATP [cytosol] + H2O [cytosol] + (R)-Mevalonate [cytosol] => Phosphate [cytosol] + Diphosphate [cytosol] + S-Adenosyl-L-methionine [extracellular space]
   Genes: sams-1 or sams-3 or sams-4 or sams-5

12. S-adenosyl-L-methionine carboxy-lyase [(5-deoxy-5-adenosyl)(3-aminopropyl)methylsulfonium-forming]
   H+ [mitochondrion] + S-Adenosyl-L-methionine [extracellular space] => CO2 [extracellular space] + S-Adenosylmethioninamine [nucleus]
   Genes: smd-1

13. S-adenosylmethioninamine:putrescine 3-aminopropyltransferase
   S-Adenosylmethioninamine [nucleus] + Putrescine [cytosol] => H+ [mitochondrion] + 5-Methylthioadenosine [cytosol] + Spermidine [mitochondrion]
   Genes: spds-1

14. S-methyl-5-thioadenosine:phosphate S-methyl-5-thio-alpha-D-ribosyl-transferase
   Phosphate + 5-Methylthioadenosine <=> 5-Methylthio-5-deoxy-D-ribose 1-phosphate + Adenine  (cytosol)
   Genes: B0228.7

15. 5-methylthioribose-1-phosphate isomerase
   5-Methylthio-5-deoxy-D-ribose 1-phosphate <=> 5-Methylthio-5-deoxy-D-ribulose 1-phosphate  (cytosol)
   Genes: C01G10.9

16. S-Methyl-5-thio-D-ribulose-1-phosphate hydro-lyase
   5-Methylthio-5-deoxy-D-ribulose 1-phosphate [cytosol] => H2O [cytosol] + 2,3-diketo-5-methylthio-1-phosphopentane [nucleus]
   Genes: ZC373.5

17. 5-(methylthio)-2,3-dioxopentyl-phosphate phosphohydrolase (isomerizing); 1,2-dihydroxy-5-(methylthio)pent-1-en-3-one:oxygen oxidoreductase (formate-forming)
   H2O [cytosol] + O2 [extracellular space] + 2,3-diketo-5-methylthio-1-phosphopentane [nucleus] => 2 H+ [mitochondrion] + Phosphate [cytosol] + 2-keto-4-methylthiobutyrate [cytosol] + Formate [cytosol]
   Genes: F58H1.3 and (F42F12.4 or T01D1.4)

18. S-adenosylmethioninamine:spermidine 3-aminopropyltransferase
   S-Adenosylmethioninamine [nucleus] + Spermidine [mitochondrion] => H+ [mitochondrion] + 5-Methylthioadenosine [cytosol] + Spermine [extracellular space]
   Genes: spds-1

19. spermine demand
   Spermine =>  (extracellular space)
   Genes: NA

20. spermidine demand
   Spermidine =>  (mitochondrion)
   Genes: NA

21. S-Adenosyl-L-methionine:L-homocysteine S-methyltransferase
   L-Homocysteine [mitochondrion] + S-Adenosyl-L-methionine [extracellular space] => H+ [mitochondrion] + (R)-Mevalonate [cytosol] + S-Adenosyl-L-homocysteine [cytosol]
   Genes: T13G4.4

22. S-Adenosyl-L-homocysteine hydrolase
   H2O [cytosol] + S-Adenosyl-L-homocysteine [cytosol] <=> L-Homocysteine [mitochondrion] + Adenosine [cytosol]
   Genes: ahcy-1

23. methionine synthase
   L-Homocysteine [mitochondrion] + 5-Methyltetrahydrofolate [cytosol] => H+ [mitochondrion] + (R)-Mevalonate [cytosol] + 5,6,7,8-Tetrahydrofolate [mitochondrion]
   Genes: metr-1 and mtrr-1

24. o-acetylserine transport
   O-Acetyl-L-serine [extracellular space] => O-Acetyl-L-serine [cytosol]
   Genes: ND

25. O3-acetyl-L-serine:hydrogen-sulfide 2-amino-2-carboxyethyltransferase
   Hydrogen sulfide [nucleus] + O-Acetyl-L-serine [cytosol] => H+ [mitochondrion] + Acetate [cytosol] + L-Cysteine [extracellular space]
   Genes: F01D4.8 or F13B12.4 or F59A7.7 or T25D3.3 or cysl-1 or cysl-2 or cysl-3 or cysl-4

26. O3-Acetyl-L-serine acetate-lyase (adding hydrogen sulfide)
   O-Acetyl-L-serine [cytosol] + Selenide [nucleus] <=> Acetate [cytosol] + Selenocysteine [nucleus]
   Genes: F01D4.8 or F13B12.4 or F59A7.7 or T25D3.3 or cysl-1 or cysl-2 or cysl-3 or cysl-4

27. L-Cysteine hydrogen-sulfide-lyase (deaminating, pyruvate-forming)
   H2O [cytosol] + L-Cysteine [extracellular space] => Pyruvate [cytosol] + Ammonium [cytosol] + Hydrogen sulfide [nucleus]
   Genes: cbl-1 or cth-1 or cth-2

28. L-Cysteine:oxygen oxidoreductase
   O2 [extracellular space] + L-Cysteine [extracellular space] => 2 H+ [mitochondrion] + 3-Sulfino-L-alanine [cytosol]
   Genes: cdo-1

29. 3-mercaptolactate:cysteine reductase
   NAD+ [cytosol] + L-Cysteine [extracellular space] + 3-Mercaptolactate [nucleus] => H+ [mitochondrion] + NADH [extracellular space] + 3-mercaptolactate-cysteine disulfide [cytosol]
   Genes: unknown gene

Genes: cbl-1, cth-1, cth-2, F01D4.8, F13B12.4, F59A7.7, T25D3.3, cysl-1, cysl-2, cysl-3, cysl-4, got-2_DOT_1, got-2.2, got-1_DOT_1, got-1.2, got-1.3, cdo-1, NA, ldh-1, metr-1, mtrr-1, ahcy-1, sams-1, sams-3, sams-4, sams-5, smd-1, spds-1, B0228.7, tatn-1, ZC373.5, F58H1.3, F42F12.4, T01D1.4, C01G10.9, mdh-1, mdh-2, T13G4.4, got-1.1, got-2.1, mpst-1, mpst-2, mpst-3, mpst-4, mpst-5, mpst-6, mpst-7, ND